One subsystem of SRR9274899.asm1 (Gibbons-Lab/2021_microbiome_course_data), a genome-scale metabolic model of an organism or community that the file does not name: 12 reactions and 6 genes.
The model file names no subsystems; reactions are grouped by the subsystem or pathway that their identifiers have in BiGG, VMH, KEGG or MetaCyc, so a group may be only a fragment of its pathway.

reaction | equation | compartment | EC | gene rule | PMID
DGTP:pyruvate 2-O-phosphotransferase, cytosol | DGDP + H+ + Phosphoenolpyruvate -> DGTP + Pyruvate | cytosol | 2.7.1.40 | k141_15_45 | -
Allantoin transport in via proton symport | Allantoin [extracellular space] + H+ [extracellular space] -> Allantoin [cytosol] + H+ [cytosol] | several | - | - | -
ANTDR | ATP + Reduced FMN -> DATP + FMN C17H19N4O9P + H2O | cytosol | - | k141_104_18 | -
AP3S | ADP + ATP + 4 H+ -> P1,P3-Bis(5-adenosyl) triphosphate + Diphosphate | cytosol | - | k141_96_53 | -
TPHAP | H2O + P1,P3-Bis(5-adenosyl) triphosphate -> ADP + AMP + 5 H+ | cytosol | - | - | -
ATAH_1 | Allantoate + H2O <-> (-)-Ureidoglycolate + Urea | cytosol | - | - | -
Deoxyguanosine kinase | ATP + Deoxyguanosine -> ADP + DGMP + H+ | cytosol | 2.7.1.113, 2.7.1.145, 2.7.1.74 | k141_96_160 | -
GDPDPKE | ATP + GTP + 6 H+ -> AMP + PppGpp | cytosol | - | k141_22_27 | -
PPGPPDPE | H2O + PppGpp -> GTP + 7 H+ + Diphosphate | cytosol | - | k141_22_27 | -
Nucleoside diphosphate kinase  ATPIDP | ATP + IDP <-> ADP + ITP | cytosol | 2.7.4.6 | k141_40_52 | -
RNTR2_2 | Reduced FMN + GTP -> DGTP + FMN C17H19N4O9P + H2O | cytosol | - | k141_104_18 | -
DATP:pyruvate O2-phosphotransferase Purine metabolism EC:2.7.1.40 | DADP + H+ + Phosphoenolpyruvate -> DATP + Pyruvate | cytosol | 2.7.1.40 | k141_15_45 | -

Subsystem: Purine metabolism